# Cardiolipin Biosynthesis CL(a-13:0/i-16:0/18:2(9Z,11Z)/a-17:0) (SMP0046548, PW047454)

Organism: Homo sapiens
Category: Disease

## Description
Cardiolipin (CL) is an important component of the inner mitochondrial membrane where it constitutes about 20% of the total lipid composition. It is essential for the optimal function of numerous enzymes that are involved in mitochondrial energy metabolism. (Wikipedia) Cardiolipin biosynthesis occurs mainly in the mitochondria, but there also exists an alternative synthesis route for CDP-diacylglycerol that takes place in the endoplasmic reticulum. This second route may supplement this pathway. All membrane-localized enzymes are coloured dark green in the image. First, dihydroxyacetone phosphate (or glycerone phosphate) from glycolysis is used by the cytosolic enzyme glycerol-3-phosphate dehydrogenase [NAD(+)] to synthesize sn-glycerol 3-phosphate. Second, the mitochondrial outer membrane enzyme glycerol-3-phosphate acyltransferase esterifies an acyl-group to the sn-1 position of sn-glycerol 3-phosphate to form 1-acyl-sn-glycerol 3-phosphate (lysophosphatidic acid or LPA). Third, the enzyme 1-acyl-sn-glycerol-3-phosphate acyltransferase converts LPA into phosphatidic acid (PA or 1,2-diacyl-sn-glycerol 3-phosphate) by esterifying an acyl-group to the sn-2 position of the glycerol backbone. PA is then transferred to the inner mitochondrial membrane to continue cardiolipin synthesis. Fourth, magnesium-dependent phosphatidate cytidylyltransferase catalyzes the conversion of PA into CDP-diacylglycerol. Fifth, CDP-diacylglycerol--glycerol-3-phosphate 3-phosphatidyltransferase synthesizes phosphatidylglycerophosphate (PGP). Sixth, phosphatidylglycerophosphatase and protein-tyrosine phosphatase dephosphorylates PGP to form phosphatidylglycerol (PG). Last, cardiolipin synthase catalyzes the synthesis of cardiolipin by transferring a phosphatidyl group from a second CDP-diacylglycerol to PG. It requires a divalent metal cation cofactor. Newly synthesized cardiolipins undergo remodeling, a process carried out by the enzyme tafazzin. A mutated tafazzin gene disrupts this post-synthetic remodeling and causes Barth syndrome (BTHS), an X-linked human disease (PMID: 16973164). BTHS patients seem to lack acyl specificity and consequently, many potential cardiolipin species can exist (PMID: 16226238).

## Steps
1. NADH + Dihydroxyacetone phosphate + Hydrogen Ion => NAD + Glycerol 3-phosphate; enzyme: Glycerol-3-phosphate dehydrogenase [NAD(+)], cytoplasmic (GPD1)
2. Anteisotridecanoyl-CoA + Glycerol 3-phosphate => Coenzyme A + LPA(a-13:0/0:0); enzyme: Glycerol-3-phosphate acyltransferase 1, mitochondrial (GPAM)
3. Isohexadecanoyl-CoA + LPA(a-13:0/0:0) => Coenzyme A + PA(a-13:0/i-16:0); enzyme: 1-acyl-sn-glycerol-3-phosphate acyltransferase epsilon (AGPAT5)
4. Cytidine triphosphate + PA(a-13:0/i-16:0) => CDP-DG(a-13:0/i-16:0) + Pyrophosphate; enzyme: Phosphatidate cytidylyltransferase 2 (CDS2); EC 2.7.7.41
5. CDP-DG(a-13:0/i-16:0) + Glycerol 3-phosphate => Cytidine monophosphate + PGP(a-13:0/i-16:0); enzyme: CDP-diacylglycerol--glycerol-3-phosphate 3-phosphatidyltransferase, mitochondrial (PGS1); EC 2.7.8.5
6. Water + PGP(a-13:0/i-16:0) => Phosphate + PG(a-13:0/i-16:0); enzyme: Phosphatidylglycerophosphatase and protein-tyrosine phosphatase 1 (PTPMT1)
7. PG(a-13:0/i-16:0) + CDP-DG(18:2(9Z,11Z)/a-17:0) => Cytidine monophosphate + CL(a-13:0/i-16:0/18:2(9Z,11Z)/a-17:0); enzyme: Cardiolipin synthase (CRLS1)

## Linked pathways
Glycolysis via Dihydroxyacetone phosphate

## Proteins
Phosphatidate cytidylyltransferase 2 (CDS2, O95674); Cardiolipin synthase (CRLS1, Q9UJA2); CDP-diacylglycerol--glycerol-3-phosphate 3-phosphatidyltransferase, mitochondrial (PGS1, Q32NB8); Glycerol-3-phosphate acyltransferase 1, mitochondrial (GPAM, Q9HCL2); Glycerol-3-phosphate dehydrogenase [NAD(+)], cytoplasmic (GPD1, P21695); Phosphatidylglycerophosphatase and protein-tyrosine phosphatase 1 (PTPMT1, Q8WUK0); 1-acyl-sn-glycerol-3-phosphate acyltransferase epsilon (AGPAT5, Q9NUQ2)

## Metabolites
Anteisotridecanoyl-CoA; CDP-DG(18:2(9Z,11Z)/a-17:0); CDP-DG(a-13:0/i-16:0); CL(a-13:0/i-16:0/18:2(9Z,11Z)/a-17:0); Coenzyme A; Cytidine monophosphate; Cytidine triphosphate; Dihydroxyacetone phosphate; Glycerol 3-phosphate; Hydrogen Ion; Isohexadecanoyl-CoA; LPA(a-13:0/0:0); NAD; NADH; PA(a-13:0/i-16:0); PG(a-13:0/i-16:0); PGP(a-13:0/i-16:0); Phosphate; Pyrophosphate; Water

## References
PMID 16678169, PMID 21173190, PMID 22409430, PMID 18238778, PMID 16460752, PMID 24549054, PMID 7772607, PMID 14702039, PMID 17974005